Path2Models BMID000000142264: Butanoate metabolism
Organism: Helicobacter pylori 2018
5 reactions and 10 genes.
The model assigns no subsystems; reactions are grouped by the KEGG pathway of their KEGG reaction, so a group may be only a fragment of its pathway. Arrows are two-way because the pipeline did not curate directions.

reaction | equation | compartment | EC | gene rule | PMID
MNXR3946_i: succinyl-CoA:acetoacetate CoA-transferase | acetoacetate + succinyl-CoA(5-) <=> acetoacetyl-CoA(4-) + succinate(2-) | intracellular | 2.8.3.5 | hp2018_0683 or hp2018_0684 | -
MNXR341_i: Acetyl-CoA:acetyl-CoA C-acetyltransferase | CoA + acetoacetyl-CoA(4-) <=> 2 acetyl-CoA(4-) | intracellular | 2.3.1.16, 2.3.1.9 | hp2018_0685 | -
MNXR56605_i: pyruvate:ferredoxin 2-oxidoreductase (CoA-acetylating) | H(+) + CO(2) + reduced ferredoxin + acetyl-CoA(4-) <=> CoA + oxidized ferredoxin + pyruvate | intracellular | 1.2.7.-, 1.2.7.1 | hp2018_1064 or hp2018_1065 or hp2018_1066 or hp2018_1067 | -
MNXR4175_i: Acetyl-CoA:formate C-acetyltransferase | CoA + pyruvate <=> acetyl-CoA(4-) + formate | intracellular | 1.97.1.4, 2.3.1.54 | hp2018_1064 or hp2018_1065 or hp2018_1066 or hp2018_1067 | -
MNXR35686_i: Succinate:ubiquinone oxidoreductase | succinate(2-) + Ubiquinone <=> Ubiquinol + fumarate(2-) | intracellular | 1.3.5.1 | hp2018_0198 or hp2018_0199 or hp2018_0200 | -